A KEGG organism pathway
Organism: Desulfuromonas soudanensis (Prokaryotes > Bacteria > Thermodesulfobacteriota > Desulfuromonas)
Derived from the reference map by orthology, which does not show that the pathway is active here.

Reaction sequence 1
1) Pyruvate => (S)-2-Acetolactate. (S)-2-Acetolactate + CO2 <=> 2 Pyruvate (R00226, EC 2.2.1.6). Catalysed by acetolactate synthase I/II/III large subunit: ilvB (DSOUD_1340), DSOUD_2497; acetolactate synthase I/III small subunit: ilvN (DSOUD_1341).
2) (S)-2-Acetolactate <=> 3-Hydroxy-3-methyl-2-oxobutanoic acid (R05071, EC 1.1.1.86). Catalysed by ketol-acid reductoisomerase: DSOUD_2220.
3) 3-Hydroxy-3-methyl-2-oxobutanoic acid => (R)-2,3-Dihydroxy-3-methylbutanoate. (R)-2,3-Dihydroxy-3-methylbutanoate + NADP+ <=> 3-Hydroxy-3-methyl-2-oxobutanoic acid + NADPH + H+ (R04440, EC 1.1.1.86). Catalysed by ketol-acid reductoisomerase: DSOUD_2220.
  Alternative to steps 2-3: (S)-2-Acetolactate => (R)-2,3-Dihydroxy-3-methylbutanoate. (R)-2,3-Dihydroxy-3-methylbutanoate + NADP+ <=> (S)-2-Acetolactate + NADPH + H+ (R04439, EC 1.1.1.86). Catalysed by ketol-acid reductoisomerase: DSOUD_2220.
4) (R)-2,3-Dihydroxy-3-methylbutanoate => 3-Methyl-2-oxobutanoic acid. (R)-2,3-Dihydroxy-3-methylbutanoate <=> 3-Methyl-2-oxobutanoic acid + H2O (R04441, EC 4.2.1.9). Catalysed by dihydroxy-acid dehydratase: ilvD (DSOUD_1339).
5) 3-Methyl-2-oxobutanoic acid <=> L-Valine. L-Valine + 2-Oxoglutarate <=> 3-Methyl-2-oxobutanoic acid + L-Glutamate (R01214, EC 2.6.1.42). Catalysed by branched-chain amino acid aminotransferase: DSOUD_1057, ilvE (DSOUD_3094).
6) New starting compound: 2-Oxobutanoate => (S)-2-Aceto-2-hydroxybutanoate. Pyruvate + 2-Oxobutanoate <=> (S)-2-Aceto-2-hydroxybutanoate + CO2 (R08648, EC 2.2.1.6). Catalysed by acetolactate synthase I/II/III large subunit: ilvB, DSOUD_2497; acetolactate synthase I/III small subunit: ilvN.
7) (S)-2-Aceto-2-hydroxybutanoate <=> (R)-3-Hydroxy-3-methyl-2-oxopentanoate (R05069, EC 1.1.1.86). Catalysed by ketol-acid reductoisomerase: DSOUD_2220.
8) (R)-3-Hydroxy-3-methyl-2-oxopentanoate => (R)-2,3-Dihydroxy-3-methylpentanoate. (R)-2,3-Dihydroxy-3-methylpentanoate + NADP+ <=> (R)-3-Hydroxy-3-methyl-2-oxopentanoate + NADPH + H+ (R05068, EC 1.1.1.86). Catalysed by ketol-acid reductoisomerase: DSOUD_2220.
9) (R)-2,3-Dihydroxy-3-methylpentanoate => (S)-3-Methyl-2-oxopentanoic acid. (R)-2,3-Dihydroxy-3-methylpentanoate <=> (S)-3-Methyl-2-oxopentanoic acid + H2O (R05070, EC 4.2.1.9). Catalysed by dihydroxy-acid dehydratase: ilvD.
10) (S)-3-Methyl-2-oxopentanoic acid <=> L-Isoleucine. L-Isoleucine + 2-Oxoglutarate <=> (S)-3-Methyl-2-oxopentanoic acid + L-Glutamate (R02199, EC 2.6.1.42). Catalysed by branched-chain amino acid aminotransferase: DSOUD_1057, ilvE.

Reaction sequence 2
1) L-Aspartate => 4-Phospho-L-aspartate. ATP + L-Aspartate <=> ADP + 4-Phospho-L-aspartate (R00480, EC 2.7.2.4). Catalysed by aspartate kinase: DSOUD_2789.
2) 4-Phospho-L-aspartate => L-Aspartate 4-semialdehyde. L-Aspartate 4-semialdehyde + Orthophosphate + NADP+ <=> 4-Phospho-L-aspartate + NADPH + H+ (R02291, EC 1.2.1.11). Catalysed by aspartate-semialdehyde dehydrogenase: asd (DSOUD_0788), DSOUD_1351.
3) L-Aspartate 4-semialdehyde => (2S,4S)-4-Hydroxy-2,3,4,5-tetrahydrodipicolinate. L-Aspartate 4-semialdehyde + Pyruvate <=> (2S,4S)-4-Hydroxy-2,3,4,5-tetrahydrodipicolinate + H2O (R10147, EC 4.3.3.7). Catalysed by 4-hydroxy-tetrahydrodipicolinate synthase: dapA (DSOUD_0916).
4) (2S,4S)-4-Hydroxy-2,3,4,5-tetrahydrodipicolinate => 2,3,4,5-Tetrahydrodipicolinate. 2,3,4,5-Tetrahydrodipicolinate + NAD+ + H2O <=> (2S,4S)-4-Hydroxy-2,3,4,5-tetrahydrodipicolinate + NADH + H+ (R04198, EC 1.17.1.8). Catalysed by 4-hydroxy-tetrahydrodipicolinate reductase: dapB (DSOUD_0915). Alternatively: 2,3,4,5-Tetrahydrodipicolinate + NADP+ + H2O <=> (2S,4S)-4-Hydroxy-2,3,4,5-tetrahydrodipicolinate + NADPH + H+ (R04199, EC 1.17.1.8). Catalysed by 4-hydroxy-tetrahydrodipicolinate reductase: dapB.
5) 2,3,4,5-Tetrahydrodipicolinate => LL-2,6-Diaminoheptanedioate. LL-2,6-Diaminoheptanedioate + 2-Oxoglutarate <=> 2,3,4,5-Tetrahydrodipicolinate + L-Glutamate + H2O (R07613, EC 2.6.1.83). Catalysed by LL-diaminopimelate aminotransferase: dapL (DSOUD_0914).
6) LL-2,6-Diaminoheptanedioate <=> meso-2,6-Diaminoheptanedioate (R02735, EC 5.1.1.7). Catalysed by diaminopimelate epimerase: dapF (DSOUD_3151).
7) meso-2,6-Diaminoheptanedioate => L-Lysine. meso-2,6-Diaminoheptanedioate <=> L-Lysine + CO2 (R00451, EC 4.1.1.20). Catalysed by diaminopimelate decarboxylase: lysA (DSOUD_0772).

Reaction sequence 3 (genes listed for only part of it)
1) L-Aspartate => 4-Phospho-L-aspartate. Reaction R00480 (DSOUD_2789), as in step 1 of reaction sequence 2.
2) 4-Phospho-L-aspartate => L-Aspartate 4-semialdehyde. Reaction R02291 (asd, DSOUD_1351), as in step 2 of reaction sequence 2.
3) L-Aspartate 4-semialdehyde => L-Homoserine. L-Homoserine + NAD+ <=> L-Aspartate 4-semialdehyde + NADH + H+ (R01773, EC 1.1.1.3). Catalysed by homoserine dehydrogenase: hom (DSOUD_2019). Alternatively: L-Homoserine + NADP+ <=> L-Aspartate 4-semialdehyde + NADPH + H+ (R01775, EC 1.1.1.3). Catalysed by homoserine dehydrogenase: hom.
4) L-Homoserine => O-Succinyl-L-homoserine. Succinyl-CoA + L-Homoserine <=> CoA + O-Succinyl-L-homoserine (R01777, EC 2.3.1.46). Catalysed by homoserine O-acetyltransferase/O-succinyltransferase: metX (DSOUD_3222).
5) O-Succinyl-L-homoserine => L-Cystathionine. O-Succinyl-L-homoserine + L-Cysteine <=> L-Cystathionine + Succinate (R03260, EC 2.5.1.48). Catalysed by cystathionine gamma-synthase: metC-1 (DSOUD_3215).
6) From the product of step 3: L-Homoserine => O-Phospho-L-homoserine. Reaction R01771. No gene is listed for this step.
7) O-Phospho-L-homoserine => L-Cystathionine. Reaction R13363. No gene is listed for this step.
8) L-Cystathionine => L-Homocysteine. L-Cystathionine + H2O <=> L-Homocysteine + Ammonia + Pyruvate (R01286, EC 4.4.1.13). Catalysed by cysteine-S-conjugate beta-lyase: metC-2 (DSOUD_3220).
9) L-Homocysteine => L-Methionine. 5-Methyltetrahydrofolate + L-Homocysteine <=> Tetrahydrofolate + L-Methionine (R00946, EC 2.1.1.13). Catalysed by 5-methyltetrahydrofolate--homocysteine methyltransferase: metH (DSOUD_0654); methionine synthase / methylenetetrahydrofolate reductase (NADH): metF-2 (DSOUD_3430).

Reaction sequence 4
1) Phosphoenolpyruvate + D-Erythrose 4-phosphate => 2-Dehydro-3-deoxy-D-arabino-heptonate 7-phosphate. Phosphoenolpyruvate + D-Erythrose 4-phosphate + H2O <=> 2-Dehydro-3-deoxy-D-arabino-heptonate 7-phosphate + Orthophosphate (R01826, EC 2.5.1.54). Catalysed by 3-deoxy-7-phosphoheptulonate synthase: aroF (DSOUD_2467); 3-deoxy-7-phosphoheptulonate synthase: aroG-2 (DSOUD_0013), aroG-1 (DSOUD_0964).
2) 2-Dehydro-3-deoxy-D-arabino-heptonate 7-phosphate => 3-Dehydroquinate. 2-Dehydro-3-deoxy-D-arabino-heptonate 7-phosphate <=> 3-Dehydroquinate + Orthophosphate (R03083, EC 4.2.3.4). Catalysed by 3-dehydroquinate synthase: aroB (DSOUD_2144).
3) 3-Dehydroquinate => 3-Dehydroshikimate. 3-Dehydroquinate <=> 3-Dehydroshikimate + H2O (R03084, EC 4.2.1.10). Catalysed by 3-dehydroquinate dehydratase II: aroQ (DSOUD_2141).
4) 3-Dehydroshikimate => Shikimate. Shikimate + NADP+ <=> 3-Dehydroshikimate + NADPH + H+ (R02413, EC 1.1.1.25). Catalysed by shikimate dehydrogenase: aroE (DSOUD_2163).
5) Shikimate => Shikimate 3-phosphate. ATP + Shikimate <=> ADP + Shikimate 3-phosphate (R02412, EC 2.7.1.71). Catalysed by shikimate kinase: DSOUD_1011, aroK (DSOUD_2145).
6) Shikimate 3-phosphate => 5-O-(1-Carboxyvinyl)-3-phosphoshikimate. Phosphoenolpyruvate + Shikimate 3-phosphate <=> Orthophosphate + 5-O-(1-Carboxyvinyl)-3-phosphoshikimate (R03460, EC 2.5.1.19). Catalysed by 3-phosphoshikimate 1-carboxyvinyltransferase: aroA (DSOUD_1382).
7) 5-O-(1-Carboxyvinyl)-3-phosphoshikimate => Chorismate. 5-O-(1-Carboxyvinyl)-3-phosphoshikimate <=> Chorismate + Orthophosphate (R01714, EC 4.2.3.5). Catalysed by chorismate synthase: aroC (DSOUD_2146).

Reaction sequence 5
1) Chorismate => Anthranilate. Chorismate + Ammonia <=> Anthranilate + Pyruvate + H2O (R00985, EC 4.1.3.27). Catalysed by anthranilate synthase component I: trpE (DSOUD_2821); anthranilate synthase component II: trpG (DSOUD_2820). Alternatively: Chorismate + L-Glutamine <=> Anthranilate + Pyruvate + L-Glutamate (R00986, EC 4.1.3.27). Catalysed by anthranilate synthase component I: trpE; anthranilate synthase component II: trpG.
2) Anthranilate => N-(5-Phospho-D-ribosyl)anthranilate. N-(5-Phospho-D-ribosyl)anthranilate + Diphosphate <=> Anthranilate + 5-Phospho-alpha-D-ribose 1-diphosphate (R01073, EC 2.4.2.18). Catalysed by anthranilate phosphoribosyltransferase: trpD (DSOUD_1171), DSOUD_2819.
3) N-(5-Phospho-D-ribosyl)anthranilate <=> 1-(2-Carboxyphenylamino)-1-deoxy-D-ribulose 5-phosphate (R03509, EC 5.3.1.24). Catalysed by phosphoribosylanthranilate isomerase: trpF (DSOUD_2816).
4) 1-(2-Carboxyphenylamino)-1-deoxy-D-ribulose 5-phosphate => Indoleglycerol phosphate. 1-(2-Carboxyphenylamino)-1-deoxy-D-ribulose 5-phosphate <=> Indoleglycerol phosphate + CO2 + H2O (R03508, EC 4.1.1.48). Catalysed by indole-3-glycerol phosphate synthase: trpC (DSOUD_2818).
5) Indoleglycerol phosphate => L-Tryptophan. L-Serine + Indoleglycerol phosphate <=> L-Tryptophan + D-Glyceraldehyde 3-phosphate + H2O (R02722, EC 4.2.1.20). Catalysed by tryptophan synthase alpha chain: trpA (DSOUD_2812); tryptophan synthase beta chain: trpB1 (DSOUD_2815); tryptophan synthase beta chain: trpB2 (DSOUD_2817).

Reaction sequence 6
1) L-Glutamate => N-Acetyl-L-glutamate. Acetyl-CoA + L-Glutamate <=> CoA + N-Acetyl-L-glutamate (R00259, EC 2.3.1.1). Catalysed by amino-acid N-acetyltransferase: argA (DSOUD_1114); glutamate N-acetyltransferase / amino-acid N-acetyltransferase: argJ (DSOUD_1117).
2) N-Acetyl-L-glutamate => N-Acetyl-L-glutamate 5-phosphate. ATP + N-Acetyl-L-glutamate <=> ADP + N-Acetyl-L-glutamate 5-phosphate (R02649, EC 2.7.2.8). Catalysed by acetylglutamate kinase: argB (DSOUD_0925).
3) N-Acetyl-L-glutamate 5-phosphate => N-Acetyl-L-glutamate 5-semialdehyde. N-Acetyl-L-glutamate 5-semialdehyde + Orthophosphate + NADP+ <=> N-Acetyl-L-glutamate 5-phosphate + NADPH + H+ (R03443, EC 1.2.1.38). Catalysed by N-acetyl-gamma-glutamyl-phosphate reductase: argC (DSOUD_1357).
4) N-Acetyl-L-glutamate 5-semialdehyde => N-Acetylornithine. N-Acetylornithine + 2-Oxoglutarate <=> N-Acetyl-L-glutamate 5-semialdehyde + L-Glutamate (R02283, EC 2.6.1.11). Catalysed by acetylornithine/N-succinyldiaminopimelate aminotransferase: argD (DSOUD_0924).
5) N-Acetylornithine => L-Ornithine. N-Acetylornithine + H2O <=> Acetate + L-Ornithine (R00669, EC 3.5.1.16). Catalysed by acetylornithine deacetylase: DSOUD_3540. Alternatively: N-Acetylornithine + L-Glutamate <=> L-Ornithine + N-Acetyl-L-glutamate (R02282, EC 2.3.1.35). Catalysed by glutamate N-acetyltransferase / amino-acid N-acetyltransferase: argJ.

Reaction sequence 7
1) Glycerone phosphate <=> D-Glyceraldehyde 3-phosphate. D-Glyceraldehyde 3-phosphate <=> Glycerone phosphate (R01015, EC 5.3.1.1). Catalysed by triosephosphate isomerase (TIM): tpi (DSOUD_1775).
2) D-Glyceraldehyde 3-phosphate <=> 3-Phospho-D-glyceroyl phosphate. D-Glyceraldehyde 3-phosphate + Orthophosphate + NAD+ <=> 3-Phospho-D-glyceroyl phosphate + NADH + H+ (R01061, EC 1.2.1.12). Catalysed by glyceraldehyde 3-phosphate dehydrogenase (phosphorylating): gapA (DSOUD_1777), DSOUD_2977.
3) 3-Phospho-D-glyceroyl phosphate <=> 3-Phospho-D-glycerate. ATP + 3-Phospho-D-glycerate <=> ADP + 3-Phospho-D-glyceroyl phosphate (R01512, EC 2.7.2.3). Catalysed by phosphoglycerate kinase: pgk (DSOUD_1776).
4) 3-Phospho-D-glycerate <=> 2-Phospho-D-glycerate. 2-Phospho-D-glycerate <=> 3-Phospho-D-glycerate (R01518, EC 5.4.2.12). Catalysed by 2,3-bisphosphoglycerate-independent phosphoglycerate mutase: gpmI (DSOUD_0492); 2,3-bisphosphoglycerate-independent phosphoglycerate mutase: DSOUD_1744.
5) 2-Phospho-D-glycerate <=> Phosphoenolpyruvate. 2-Phospho-D-glycerate <=> Phosphoenolpyruvate + H2O (R00658, EC 4.2.1.11). Catalysed by enolase 1/2/3: eno (DSOUD_1649).
6) Phosphoenolpyruvate => Pyruvate. ATP + Pyruvate <=> ADP + Phosphoenolpyruvate (R00200, EC 2.7.1.40). Catalysed by pyruvate kinase: pyk (DSOUD_3571).

Reaction sequence 8
1) D-Fructose 6-phosphate + D-Glyceraldehyde 3-phosphate <=> D-Erythrose 4-phosphate + D-Xylulose 5-phosphate (R01067, EC 2.2.1.1). Catalysed by transketolase: tkt (DSOUD_0343), tklA (DSOUD_0656), tklB (DSOUD_0657).
2) D-Erythrose 4-phosphate + D-Fructose 6-phosphate <=> Sedoheptulose 7-phosphate + D-Glyceraldehyde 3-phosphate. Sedoheptulose 7-phosphate + D-Glyceraldehyde 3-phosphate <=> D-Erythrose 4-phosphate + D-Fructose 6-phosphate (R08575, EC 2.2.1.2). Catalysed by transaldolase: DSOUD_3448.
3) Sedoheptulose 7-phosphate + D-Glyceraldehyde 3-phosphate <=> D-Ribose 5-phosphate + D-Xylulose 5-phosphate (R01641, EC 2.2.1.1). Catalysed by transketolase: tkt, tklA, tklB.
4) D-Xylulose 5-phosphate <=> D-Ribulose 5-phosphate. D-Ribulose 5-phosphate <=> D-Xylulose 5-phosphate (R01529, EC 5.1.3.1). Catalysed by ribulose-phosphate 3-epimerase: rpe (DSOUD_3434).
5) D-Ribulose 5-phosphate <=> D-Ribose 5-phosphate. D-Ribose 5-phosphate <=> D-Ribulose 5-phosphate (R01056, EC 5.3.1.6). Catalysed by ribose 5-phosphate isomerase B: rpiB (DSOUD_2029).

Reaction sequence 9
1) Oxaloacetate + Acetyl-CoA => Citrate. Citrate + CoA <=> Acetyl-CoA + H2O + Oxaloacetate (R00351, EC 2.3.3.1). Catalysed by citrate synthase: gltA (DSOUD_1023).
2) Citrate => Isocitrate. Citrate <=> cis-Aconitate + H2O (R01325, EC 4.2.1.3). Catalysed by aconitate hydratase 2 / 2-methylisocitrate dehydratase: acnB (DSOUD_1494); aconitate hydratase A / 2-methylisocitrate dehydratase: DSOUD_0751, acnA (DSOUD_2757). Then: Isocitrate <=> cis-Aconitate + H2O (R01900, EC 4.2.1.3). Catalysed by aconitate hydratase 2 / 2-methylisocitrate dehydratase: acnB; aconitate hydratase A / 2-methylisocitrate dehydratase: DSOUD_0751, acnA. Alternatively: Citrate <=> Isocitrate (R01324, EC 4.2.1.3). Catalysed by aconitate hydratase 2 / 2-methylisocitrate dehydratase: acnB; aconitate hydratase A / 2-methylisocitrate dehydratase: DSOUD_0751, acnA.
3) Isocitrate => 2-Oxoglutarate. Isocitrate + NADP+ <=> Oxalosuccinate + NADPH + H+ (R01899, EC 1.1.1.42). Catalysed by isocitrate dehydrogenase: icd (DSOUD_1473). Then: Oxalosuccinate <=> 2-Oxoglutarate + CO2 (R00268, EC 1.1.1.42). Catalysed by isocitrate dehydrogenase: icd. Alternatively: Isocitrate + NADP+ <=> 2-Oxoglutarate + CO2 + NADPH + H+ (R00267, EC 1.1.1.42). Catalysed by isocitrate dehydrogenase: icd.

Reaction sequence 10
1) L-Glutamate => L-Glutamyl 5-phosphate. ATP + L-Glutamate <=> ADP + L-Glutamyl 5-phosphate (R00239, EC 2.7.2.11). Catalysed by glutamate 5-kinase: proB (DSOUD_0499).
2) L-Glutamyl 5-phosphate => L-Glutamate 5-semialdehyde. L-Glutamate 5-semialdehyde + Orthophosphate + NADP+ <=> L-Glutamyl 5-phosphate + NADPH + H+ (R03313, EC 1.2.1.41). Catalysed by glutamate-5-semialdehyde dehydrogenase: proA (DSOUD_0498).
3) L-Glutamate 5-semialdehyde => (S)-1-Pyrroline-5-carboxylate. L-Glutamate 5-semialdehyde <=> (S)-1-Pyrroline-5-carboxylate + H2O (R03314). Non-enzymatic.
4) (S)-1-Pyrroline-5-carboxylate => L-Proline. L-Proline + NADP+ <=> (S)-1-Pyrroline-5-carboxylate + NADPH + H+ (R01251, EC 1.5.1.2). Catalysed by pyrroline-5-carboxylate reductase: proC (DSOUD_0713).

Reaction sequence 11
1) Carbamoyl phosphate + L-Ornithine => L-Citrulline. Carbamoyl phosphate + L-Ornithine <=> Orthophosphate + L-Citrulline (R01398, EC 2.1.3.3). Catalysed by ornithine carbamoyltransferase: argF (DSOUD_0923).
2) L-Citrulline + L-Aspartate => N-(L-Arginino)succinate. ATP + L-Citrulline + L-Aspartate <=> AMP + Diphosphate + N-(L-Arginino)succinate (R01954, EC 6.3.4.5). Catalysed by argininosuccinate synthase: argG (DSOUD_0921).
3) N-(L-Arginino)succinate => L-Arginine + Fumarate. N-(L-Arginino)succinate <=> Fumarate + L-Arginine (R01086, EC 4.3.2.1). Catalysed by argininosuccinate lyase: argH (DSOUD_0918).

Reaction sequence 12
1) L-Serine => O-Acetyl-L-serine. L-Serine + Acetyl-CoA <=> O-Acetyl-L-serine + CoA (R00586, EC 2.3.1.30). Catalysed by serine O-acetyltransferase: cysE (DSOUD_2211).
2) O-Acetyl-L-serine + Hydrogen sulfide => L-Cysteine. O-Acetyl-L-serine + Hydrogen sulfide <=> L-Cysteine + Acetate (R00897, EC 2.5.1.47). Catalysed by cysteine synthase: cysK-1 (DSOUD_0765), cysK-2 (DSOUD_3213).

Reaction sequence 13 (genes listed for only part of it)
1) 5-Phospho-alpha-D-ribose 1-diphosphate => 1-(5-Phospho-D-ribosyl)-ATP. 1-(5-Phospho-D-ribosyl)-ATP + Diphosphate <=> ATP + 5-Phospho-alpha-D-ribose 1-diphosphate (R01071, EC 2.4.2.17). Catalysed by ATP phosphoribosyltransferase: hisGS (DSOUD_3196); ATP phosphoribosyltransferase regulatory subunit: hisZ (DSOUD_3399).
2) 1-(5-Phospho-D-ribosyl)-ATP => Phosphoribosyl-AMP. 1-(5-Phospho-D-ribosyl)-ATP + H2O <=> Phosphoribosyl-AMP + Diphosphate (R04035, EC 3.6.1.31). Catalysed by phosphoribosyl-AMP cyclohydrolase / phosphoribosyl-ATP pyrophosphohydrolase: DSOUD_3190.
3) Phosphoribosyl-AMP => 5-(5-Phospho-D-ribosylaminoformimino)-1-(5-phosphoribosyl)-imidazole-4-carboxamide. Phosphoribosyl-AMP + H2O <=> 5-(5-Phospho-D-ribosylaminoformimino)-1-(5-phosphoribosyl)-imidazole-4-carboxamide (R04037, EC 3.5.4.19). Catalysed by phosphoribosyl-AMP cyclohydrolase / phosphoribosyl-ATP pyrophosphohydrolase: DSOUD_3190.
4) 5-(5-Phospho-D-ribosylaminoformimino)-1-(5-phosphoribosyl)-imidazole-4-carboxamide <=> N-(5'-Phospho-D-1'-ribulosylformimino)-5-amino-1-(5''-phospho-D-ribosyl)-4-imidazolecarboxamide (R04640, EC 5.3.1.16). Catalysed by phosphoribosylformimino-5-aminoimidazole carboxamide ribotide isomerase: hisA (DSOUD_3192).
5) N-(5'-Phospho-D-1'-ribulosylformimino)-5-amino-1-(5''-phospho-D-ribosyl)-4-imidazolecarboxamide => D-erythro-1-(Imidazol-4-yl)glycerol 3-phosphate. N-(5'-Phospho-D-1'-ribulosylformimino)-5-amino-1-(5''-phospho-D-ribosyl)-4-imidazolecarboxamide + L-Glutamine <=> D-erythro-1-(Imidazol-4-yl)glycerol 3-phosphate + 1-(5'-Phosphoribosyl)-5-amino-4-imidazolecarboxamide + L-Glutamate (R04558, EC 4.3.2.10). Catalysed by imidazole glycerol-phosphate synthase subunit HisF: hisF (DSOUD_3191); imidazole glycerol-phosphate synthase subunit HisH: hisH (DSOUD_3193).
6) D-erythro-1-(Imidazol-4-yl)glycerol 3-phosphate => 3-(Imidazol-4-yl)-2-oxopropyl phosphate. D-erythro-1-(Imidazol-4-yl)glycerol 3-phosphate <=> 3-(Imidazol-4-yl)-2-oxopropyl phosphate + H2O (R03457, EC 4.2.1.19). Catalysed by imidazoleglycerol-phosphate dehydratase: hisB (DSOUD_3194).
7) 3-(Imidazol-4-yl)-2-oxopropyl phosphate => L-Histidinol phosphate. L-Histidinol phosphate + 2-Oxoglutarate <=> 3-(Imidazol-4-yl)-2-oxopropyl phosphate + L-Glutamate (R03243, EC 2.6.1.9). Catalysed by histidinol-phosphate aminotransferase: hisC (DSOUD_0280).
8) L-Histidinol phosphate => L-Histidinol. Reaction R03013. No gene is listed for this step.
9) L-Histidinol => L-Histidinal. L-Histidinol + NAD+ <=> L-Histidinal + NADH + H+ (R03012, EC 1.1.1.23). Catalysed by histidinol dehydrogenase: hisD (DSOUD_3195).
10) L-Histidinal => L-Histidine. L-Histidinal + H2O + NAD+ <=> L-Histidine + NADH + H+ (R01163, EC 1.1.1.23). Catalysed by histidinol dehydrogenase: hisD.

Reaction sequence 14
1) Chorismate <=> Prephenate (R01715, EC 5.4.99.5). Catalysed by chorismate mutase: DSOUD_1785; chorismate mutase / prephenate dehydratase: pheA (DSOUD_1380).
2) Prephenate => Phenylpyruvate. Prephenate <=> Phenylpyruvate + H2O + CO2 (R01373, EC 4.2.1.51). Catalysed by chorismate mutase / prephenate dehydratase: pheA.
3) Phenylpyruvate => L-Phenylalanine. L-Phenylalanine + 2-Oxoglutarate <=> Phenylpyruvate + L-Glutamate (R00694, EC 2.6.1.1, 2.6.1.9). Catalysed by histidinol-phosphate aminotransferase: hisC; aspartate aminotransferase: DSOUD_1379.

Reaction sequence 15
1) Chorismate => Prephenate. Reaction R01715 (DSOUD_1785, pheA), as in step 1 of reaction sequence 14.
2) Prephenate => 3-(4-Hydroxyphenyl)pyruvate. Prephenate + NAD+ <=> 3-(4-Hydroxyphenyl)pyruvate + CO2 + NADH + H+ (R01728, EC 1.3.1.12). Catalysed by prephenate dehydrogenase: tyrA (DSOUD_1381).
3) 3-(4-Hydroxyphenyl)pyruvate => L-Tyrosine. L-Tyrosine + 2-Oxoglutarate <=> 3-(4-Hydroxyphenyl)pyruvate + L-Glutamate (R00734, EC 2.6.1.1, 2.6.1.9). Catalysed by histidinol-phosphate aminotransferase: hisC; aspartate aminotransferase: DSOUD_1379.

Reaction sequence 16 (genes listed for only part of it)
1) Pyruvate => (R)-2-Methylmalate. Reaction R07399. No gene is listed for this step.
2) (R)-2-Methylmalate => 2-Methylmaleate. (R)-2-Methylmalate <=> 2-Methylmaleate + H2O (R03896, EC 4.2.1.35). Catalysed by 3-isopropylmalate/(R)-2-methylmalate dehydratase large subunit: leuC (DSOUD_1346); 3-isopropylmalate/(R)-2-methylmalate dehydratase small subunit: leuD (DSOUD_1347).
3) 2-Methylmaleate => D-erythro-3-Methylmalate. 2-Methylmaleate + H2O <=> D-erythro-3-Methylmalate (R03898, EC 4.2.1.35). Catalysed by 3-isopropylmalate/(R)-2-methylmalate dehydratase large subunit: leuC; 3-isopropylmalate/(R)-2-methylmalate dehydratase small subunit: leuD.
4) D-erythro-3-Methylmalate => 2-Oxobutanoate. 2-Oxobutanoate + CO2 + NADH + H+ <=> D-erythro-3-Methylmalate + NAD+ (R00994, EC 1.1.1.85). Catalysed by 3-isopropylmalate dehydrogenase: leuB (DSOUD_1350).

Reaction sequence 17 (genes listed for only part of it)
1) 3-Phospho-D-glycerate <=> 3-Phosphonooxypyruvate. 3-Phospho-D-glycerate + NAD+ <=> 3-Phosphonooxypyruvate + NADH + H+ (R01513, EC 1.1.1.95). Catalysed by D-3-phosphoglycerate dehydrogenase / 2-oxoglutarate reductase: serA (DSOUD_0015), DSOUD_3398.
2) 3-Phosphonooxypyruvate <=> O-Phospho-L-serine. Reaction R04173. No gene is listed for this step.
3) O-Phospho-L-serine => L-Serine. O-Phospho-L-serine + H2O <=> L-Serine + Orthophosphate (R00582, EC 3.1.3.3). Catalysed by phosphoserine phosphatase: DSOUD_2493.

Reaction sequence 18 (genes listed for only part of it)
1) D-Ribulose 5-phosphate + Formaldehyde <=> D-arabino-Hex-3-ulose 6-phosphate. Reaction R05338. No gene is listed for this step.
2) D-arabino-Hex-3-ulose 6-phosphate <=> D-Fructose 6-phosphate. Reaction R05339. No gene is listed for this step.
3) D-Fructose 6-phosphate <=> D-Fructose 1,6-bisphosphate. ATP + D-Fructose 6-phosphate <=> ADP + D-Fructose 1,6-bisphosphate (R00756, EC 2.7.1.11). Catalysed by 6-phosphofructokinase 1: pfk-2 (DSOUD_2302); ATP-dependent phosphofructokinase / diphosphate-dependent phosphofructokinase: pfk-1 (DSOUD_2054).
4) D-Fructose 1,6-bisphosphate <=> D-Glyceraldehyde 3-phosphate. D-Fructose 1,6-bisphosphate <=> Glycerone phosphate + D-Glyceraldehyde 3-phosphate (R01068, EC 4.1.2.13). Catalysed by fructose-bisphosphate aldolase, class II: DSOUD_2976.

Further reactions
  N-Succinyl-2-L-amino-6-oxoheptanedioate => N-Succinyl-LL-2,6-diaminoheptanedioate. N-Succinyl-LL-2,6-diaminoheptanedioate + 2-Oxoglutarate <=> N-Succinyl-2-L-amino-6-oxoheptanedioate + L-Glutamate (R04475, EC 2.6.1.17). Catalysed by acetylornithine/N-succinyldiaminopimelate aminotransferase: argD.
  N-Acetyl-L-citrulline => L-Citrulline. N-Acetyl-L-citrulline + H2O <=> Acetate + L-Citrulline (R09107, EC 3.5.1.16). Catalysed by acetylornithine deacetylase: DSOUD_3540.
  L-Threonine => 2-Oxobutanoate. L-Threonine <=> 2-Oxobutanoate + Ammonia (R00996, EC 4.3.1.19). Catalysed by threonine dehydratase: DSOUD_2214, tdcB (DSOUD_3566).
  L-Methionine => S-Adenosyl-L-methionine. Orthophosphate + Diphosphate + S-Adenosyl-L-methionine <=> ATP + L-Methionine + H2O (R00177, EC 2.5.1.6). Catalysed by S-adenosylmethionine synthetase: metK-1 (DSOUD_1312).
  O-Phospho-L-homoserine => L-Threonine. O-Phospho-L-homoserine + H2O <=> L-Threonine + Orthophosphate (R01466, EC 4.2.3.1). Catalysed by threonine synthase: thrC (DSOUD_2062).
  L-Arogenate => L-Phenylalanine. L-Arogenate <=> L-Phenylalanine + H2O + CO2 (R00691, EC 4.2.1.51). Catalysed by chorismate mutase / prephenate dehydratase: pheA.
  D-Ribose 5-phosphate => 5-Phospho-alpha-D-ribose 1-diphosphate. ATP + D-Ribose 5-phosphate <=> AMP + 5-Phospho-alpha-D-ribose 1-diphosphate (R01049, EC 2.7.6.1). Catalysed by ribose-phosphate pyrophosphokinase: prsA (DSOUD_2678).
  Pyruvate => Oxaloacetate. ATP + Pyruvate + HCO3- <=> ADP + Orthophosphate + Oxaloacetate (R00344, EC 6.4.1.1). Catalysed by pyruvate carboxylase: pyc (DSOUD_1251).
  3-Methyl-2-oxobutanoic acid => alpha-Isopropylmalate. alpha-Isopropylmalate + CoA <=> Acetyl-CoA + 3-Methyl-2-oxobutanoic acid + H2O (R01213, EC 2.3.3.13). Catalysed by 2-isopropylmalate synthase: leuA (DSOUD_1345), cimA (DSOUD_2788).
  alpha-Isopropylmalate => (2R,3S)-3-Isopropylmalate. (2R,3S)-3-Isopropylmalate <=> alpha-Isopropylmalate (R10170, EC 4.2.1.33). Catalysed by 3-isopropylmalate/(R)-2-methylmalate dehydratase large subunit: leuC; 3-isopropylmalate/(R)-2-methylmalate dehydratase small subunit: leuD.
  (2R,3S)-3-Isopropylmalate => 4-Methyl-2-oxopentanoate. (2R,3S)-3-Isopropylmalate + NAD+ <=> 4-Methyl-2-oxopentanoate + CO2 + NADH + H+ (R10052, EC 1.1.1.85). Catalysed by 3-isopropylmalate dehydrogenase: leuB.
  L-Aspartate <=> Oxaloacetate. L-Aspartate + 2-Oxoglutarate <=> Oxaloacetate + L-Glutamate (R00355, EC 2.6.1.1). Catalysed by aspartate aminotransferase: DSOUD_1379.
  L-Glutamate => L-Glutamine. ATP + L-Glutamate + Ammonia <=> ADP + Orthophosphate + L-Glutamine (R00253, EC 6.3.1.2). Catalysed by glutamine synthetase: glnA (DSOUD_2063).
  L-Glutamine => L-Glutamate. 2 L-Glutamate + NADP+ <=> L-Glutamine + 2-Oxoglutarate + NADPH + H+ (R00114, EC 1.4.1.13). Catalysed by glutamate synthase (NADPH) large chain: gltS (DSOUD_3134).
  Glycine <=> L-Serine. 5,10-Methylenetetrahydrofolate + Glycine + H2O <=> Tetrahydrofolate + L-Serine (R00945, EC 2.1.2.1). Catalysed by glycine hydroxymethyltransferase: glyA (DSOUD_2028).
  L-Serine => Pyruvate. L-Serine <=> Pyruvate + Ammonia (R00220, EC 4.3.1.19). Catalysed by threonine dehydratase: DSOUD_2214, tdcB.
  2-Oxoglutarate <=> L-Glutamate. L-Alanine + 2-Oxoglutarate <=> Pyruvate + L-Glutamate (R00258, EC 2.6.1.2). Catalysed by alanine-synthesizing transaminase: DSOUD_0341.
  (S)-1-Pyrroline-5-carboxylate => L-Proline. L-Proline + NAD+ <=> (S)-1-Pyrroline-5-carboxylate + NADH + H+ (R01248, EC 1.5.1.2). Catalysed by pyrroline-5-carboxylate reductase: proC.
  O-Phospho-L-serine => L-Cysteine. O-Phospho-L-serine + Hydrogen sulfide <=> L-Cysteine + Orthophosphate (R07274, EC 2.5.1.47). Catalysed by cysteine synthase: cysK-1, cysK-2.
  L-Histidinol => L-Histidine. L-Histidinol + 2 NAD+ + H2O <=> L-Histidine + 2 NADH + 2 H+ (R01158, EC 1.1.1.23). Catalysed by histidinol dehydrogenase: hisD.
  L-Leucine <=> 4-Methyl-2-oxopentanoate. L-Leucine + 2-Oxoglutarate <=> 4-Methyl-2-oxopentanoate + L-Glutamate (R01090, EC 2.6.1.42). Catalysed by branched-chain amino acid aminotransferase: DSOUD_1057, ilvE.

Name of this pathway: Biosynthesis of amino acids - Desulfuromonas soudanensis
KEGG pathway des01230
Class: Pathway map

This map presents a modular architecture of the biosynthesis pathways of twenty amino acids, which may be viewed as consisting of the core part and its extensions. The core part is the KEGG module for conversion of three-carbon compounds from glyceraldehyde-3P to pyruvate, together with the pathways around serine and glycine. This KEGG module is the most conserved one in the KEGG MODULE database and is found in almost all the completely sequenced genomes. The extensions are the pathways containing the reaction modules RM001, RM033, RM032, and RM002 for biosynthesis of branched-chain amino acids (left) and basic amino acids (bottom), and the pathways for biosynthesis of histidine and aromatic amino acids (top right). It is interesting to note that the so-called essential amino acids that cannot be synthesized in human and other organisms generally appear in these extensions. Furthermore, the bottom extension of basic amino acids appears to be most divergent containing multiple pathways for lysine biosynthesis and multiple gene sets for arginine biosynthesis.

Modules complete in this genome
  Lysine biosynthesis, DAP aminotransferase pathway, aspartate => lysine (M00527)
  Valine/isoleucine biosynthesis, pyruvate => valine / 2-oxobutanoate => isoleucine (M00019)
  Cysteine biosynthesis, serine => cysteine (M00021)
  Shikimate pathway, phosphoenolpyruvate + erythrose-4P => chorismate (M00022)
  Tryptophan biosynthesis, chorismate => tryptophan (M00023)
  Ornithine biosynthesis, glutamate => ornithine (M00028)
  Citrate cycle, first carbon oxidation, oxaloacetate => 2-oxoglutarate (M00010)
  Glycolysis, core module involving three-carbon compounds (M00002)
  PRPP biosynthesis, ribose-5P => PRPP (M00005)
  Pentose phosphate pathway, non-oxidative phase, fructose-6P => ribose-5P (M00007)
  Proline biosynthesis, glutamate => proline (M00015)
  Methionine biosynthesis, aspartate => homoserine => methionine (M00017)
  Isoleucine biosynthesis, threonine => 2-oxobutanoate => isoleucine (M00570)
  Leucine biosynthesis, 2-oxoisovalerate => 2-oxoisocaproate (M00432)
  Arginine biosynthesis, ornithine => arginine (M00844)
